Lactobacillus parabuchneri strain FAM21835 (Tjmoutinho/Lactobacillus): Folate biosynthesis
Organism: Lentilactobacillus parabuchneri
9 reactions and 6 genes.
The model file names no subsystems; reactions are grouped by the subsystem or pathway that their identifiers have in BiGG, VMH, KEGG or MetaCyc, so a group may be only a fragment of its pathway.

1. 2-amino-4-hydroxy-6-hydroxymethyl-7,8-dihydropteridine-diphosphate:4-aminobenzoate 2-amino-4-hydroxydihydropteridine-6-methenyltransferase (rxn02201_c), EC 2.5.1.15
   ABEE + 2-Amino-4-hydroxy-6-hydroxymethyl-7-8-dihydropteridinediphosphate → PPi + H+ + Dihydropteroate  (cytosol)
   Genes: 152331_._24_._peg_._2197 or 152331_._24_._peg_._654

2. 2-amino-4-hydroxy-6-hydroxymethyl-7,8-dihydropteridine:4-aminobenzoate 2-amino-4-hydroxydihydropteridine-6-methenyltransferase (rxn02200_c), EC 2.5.1.15
   ABEE + 6-hydroxymethyl dihydropterin ⇌ H2O + Dihydropteroate  (cytosol)
   Genes: 152331_._24_._peg_._2197 or 152331_._24_._peg_._654

3. 7,8-dihydropteroate:L-glutamate ligase (ADP-forming) (rxn01603_c), EC 6.3.2.12, 6.3.2.17
   ATP + L-Glutamate + Dihydropteroate → ADP + Phosphate + H+ + Dihydrofolate  (cytosol)
   Genes: (152331_._24_._peg_._2198 or 152331_._24_._peg_._2397) and (152331_._24_._peg_._2198 or 152331_._24_._peg_._2397)

4. chorismate:L-glutamine aminotransferase (rxn01257_c), EC 2.6.1.85
   L-Glutamine + Chorismate ⇌ L-Glutamate + ADC  (cytosol)
   Genes: 152331_._24_._peg_._1360

5. Tetrahydrofolate:L-glutamate gamma-ligase (ADP-forming) (rxn00689_c), EC 6.3.2.17
   ATP + L-Glutamate + Tetrahydrofolate → ADP + Phosphate + H+ + THF-L-glutamate  (cytosol)
   Genes: (152331_._24_._peg_._2198 or 152331_._24_._peg_._2397) and (152331_._24_._peg_._2198 or 152331_._24_._peg_._2397)

6. GTP 8,9-hydrolase (rxn00302_c), EC 3.5.4.16
   H2O + GTP → Formamidopyrimidine nucleoside triphosphate  (cytosol)
   Genes: 152331_._24_._peg_._2199

7. formamidopyrimidine nucleoside triphosphate amidohydrolase (rxn03419_c), EC 3.5.4.16
   H2O + Formamidopyrimidine nucleoside triphosphate ⇌ Formate + H+ + 2,5-Diaminopyrimidine nucleoside triphosphate  (cytosol)
   Genes: 152331_._24_._peg_._2199

8. 2,5-Diaminopyrimidine nucleoside triphosphate mutase (rxn03421_c), EC 3.5.4.16
   2,5-Diaminopyrimidine nucleoside triphosphate ⇌ 2,5-Diamino-6-(5'-triphosphoryl-3',4'-trihydroxy-2'-oxopentyl)- amino-4-oxopyrimidine  (cytosol)
   Genes: 152331_._24_._peg_._2199

9. 2-Amino-4-hydroxy-6-(erythro-1,2,3-trihydroxypropyl) dihydropteridine triphosphate hydrolase (rxn03174_c), EC 3.5.4.16
   2,5-Diamino-6-(5'-triphosphoryl-3',4'-trihydroxy-2'-oxopentyl)- amino-4-oxopyrimidine → H2O + 7,8-Dihydroneopterin 3'-triphosphate  (cytosol)
   Genes: 152331_._24_._peg_._2199

Genes: 152331_._24_._peg_._2197, 152331_._24_._peg_._654, 152331_._24_._peg_._2199, 152331_._24_._peg_._1360, 152331_._24_._peg_._2198, 152331_._24_._peg_._2397